Path2Models BMID000000142427: Chloroalkane and chloroalkene degradation
Organism: Azotobacter vinelandii CA
6 reactions and 16 genes.
The model assigns no subsystems; reactions are grouped by the KEGG pathway of their KEGG reaction, so a group may be only a fragment of its pathway. Arrows are two-way because the pipeline did not curate directions.

- H(+) + glycolate + Cl(-) ⇌ chloroacetate + H2O in the intracellular. Chloroacetic acid halidohydrolase (EC 3.8.1.10, 3.8.1.2, 3.8.1.3, 3.8.1.9), encoded by AvCA_09470. KEGG R05287.
- 2 H(+) + reduced ferredoxin + H2O + ATP + acetylene ⇌ oxidized ferredoxin + ADP + phosphate + ethene in the intracellular. reduced ferredoxin:acetylene oxidoreductase (ATP-hydrolysing) (EC 1.18.6.1), encoded by AvCA_01380 or AvCA_01390 or AvCA_01400 or AvCA_01670 or AvCA_02590 or AvCA_02610 or AvCA_02660 or AvCA_48970 or AvCA_48990 or AvCA_49000. KEGG R05496.
- H(+) + NADH(2-) + trans-3-Chloroallyl aldehyde ⇌ 3-chloroprop-2-en-1-ol + NAD(+) in the intracellular. trans-3-Chloro-2-propene-1-ol:NAD+ oxidoreductase (EC 1.1.1.1), encoded by AvCA_00880 or AvCA_07960 or AvCA_07980 or AvCA_38750. KEGG R05233.
- H(+) + NADH(2-) + cis-3-Chloroallyl aldehyde ⇌ cis-3-chloroprop-2-en-1-ol + NAD(+) in the intracellular. cis-3-chloro-2-propene-1-ol:NAD+ oxidoreductase (EC 1.1.1.1), encoded by AvCA_00880 or AvCA_07960 or AvCA_07980 or AvCA_38750. KEGG R05234.
- 4 H(+) + 3 Cl(-) + glyoxylate + NAD(+) ⇌ H(+) + NADH(2-) + trichloroethene + H2O + dioxygen in the intracellular. toluene dioxygenase (EC 1.14.12.11), encoded by AvCA_42200. KEGG R09151.
- 5 H(+) + 2 formate + 3 Cl(-) + NAD(+) ⇌ H(+) + NADH(2-) + trichloroethene + 2 H2O + dioxygen in the intracellular. toluene dioxygenase (EC 1.14.12.11), encoded by AvCA_42200. KEGG R09152.

Genes: AvCA_09470, AvCA_01380, AvCA_01390, AvCA_01400, AvCA_01670, AvCA_02590, AvCA_02610, AvCA_02660, AvCA_48970, AvCA_48990, AvCA_49000, AvCA_00880, AvCA_07960, AvCA_07980, AvCA_38750, AvCA_42200